Phenazine biosynthesis in an organism or community that the file does not name
Subsystem of Nmeningitidis (ParkinsonLab/Architect), a genome-scale metabolic model of an organism or community that the file does not name. It holds 9 reactions and 2 genes.

- Chorismate; Chorismic acid; (3R,4R)-3-[(1-Carboxyethenyl)oxy]-4-hydroxycyclohexa-1,5-diene-1-carboxylate + L-Glutamine; L-2-Aminoglutaramic acid <=> Anthranilate; Anthranilic acid; o-Aminobenzoic acid; Vitamin L1; 2-Aminobenzoate + Pyruvate; Pyruvic acid; 2-Oxopropanoate; 2-Oxopropanoic acid; Pyroracemic acid + L-Glutamate; L-Glutamic acid; L-Glutaminic acid; Glutamate in the cytosol. Chorismate pyruvate-lyase (amino-accepting) (EC 4.1.3.27), encoded by AAF41371_pep_chromosome_ASM880v1_Chromosome_985963_986553_1_gene_NMB0966_transcript_AAF41371_gene_biotype_protein_coding_transcript_biotype_protein_coding_gene_symbol_pabA_description_para_aminobenzoate_synthase_glutamine_amidotransferase_component_II or AAF41421_pep_chromosome_ASM880v1_Chromosome_1035922_1037397__1_gene_NMB1021_transcript_AAF41421_gene_biotype_protein_coding_transcript_biotype_protein_coding_gene_symbol_trpE_description_anthranilate_synthase_component_I.
- (1R,6R)-1,4,5,5a,6,9-Hexahydrophenazine-1,6-dicarboxylate + Oxygen; O2 <=> (1R,10aS)-1,4,10,10a-Tetrahydrophenazine-1-carboxylate + Hydrogen peroxide; H2O2; Oxydol + CO2; Carbon dioxide in the cytosol. R11570, no gene assigned.
- (1R)-1,4,5,10-Tetrahydrophenazine-1-carboxylate + Oxygen; O2 <=> 5,10-Dihydrophenazine + Hydrogen peroxide; H2O2; Oxydol + CO2; Carbon dioxide in the cytosol. R11572, no gene assigned.
- 5,10-Dihydrophenazine + Oxygen; O2 <=> Phenazine; Dibenzopyrazine; Acridizine + Hydrogen peroxide; H2O2; Oxydol in the cytosol. R11573, no gene assigned.
- 5,10-Dihydrophenazine-1,6-dicarboxylate + Oxygen; O2 <=> Phenazine-1,6-dicarboxylic acid; Phenazine-1,6-dicarboxylate + Hydrogen peroxide; H2O2; Oxydol in the cytosol. R11575, no gene assigned.
- 5,10-Dihydrophenazine-1-carboxylate + Oxygen; O2 <=> Phenazine-1-carboxylate + Hydrogen peroxide; H2O2; Oxydol in the cytosol. R11577, no gene assigned.
- (1R,10aS)-1,4,10,10a-Tetrahydrophenazine-1-carboxylate <=> (1R)-1,4,5,10-Tetrahydrophenazine-1-carboxylate in the cytosol. R11571, no gene assigned.
- (5aS)-5,5a-Dihydrophenazine-1,6-dicarboxylate <=> 5,10-Dihydrophenazine-1,6-dicarboxylate in the cytosol. R11574, no gene assigned.
- (10aS)-10,10a-Dihydrophenazine-1-carboxylate <=> 5,10-Dihydrophenazine-1-carboxylate in the cytosol. R11576, no gene assigned.